EMBL GEMs Phaeobacter gallaeciensis JL2886: Amino Acid Metabolism
Organism: Phaeobacter gallaeciensis JL2886
8 reactions and 5 genes.
The model file names no subsystems; reactions are grouped by the subsystem or pathway that their identifiers have in BiGG, VMH, KEGG or MetaCyc, so a group may be only a fragment of its pathway.

reaction | equation | compartment | EC | gene rule | PMID
ALAD_L: L-alanine dehydrogenase | L-Alanine + H2O + NAD+ => H+ + NADH + Ammonium + Pyruvate | cytosol | 1.4.1.1 | WP_065271315.1 | -
CITMS: Citramalate synthase | Acetyl-CoA + H2O + Pyruvate => CoA + H+ + Citramalate | cytosol | - | WP_065270175.1 | -
CITCIa: Citramalate dehydratase | Citramalate <=> H2O + Citraconate | cytosol | - | - | -
CITCIb: 3-methylmalate hydratase | H2O + Citraconate <=> D-erythro-3-Methylmalate | cytosol | 4.2.1.35 | - | -
3MMD: 3-methylmalate dehydrogenase | NAD+ + D-erythro-3-Methylmalate => H+ + NADH + 2-methyl-3-oxosuccinate | cytosol | 1.1.1 | WP_065271702.1 | -
MOSDC: 2-methyl-3-oxosuccinate decarboxylation | H+ + 2-methyl-3-oxosuccinate => 2-Oxobutanoate + CO2 | cytosol | 4.1.1.3 | none (spontaneous) | -
ORNTAC: Ornithine transacetylase | N2-Acetyl-L-ornithine + L-Glutamate <=> N-Acetyl-L-glutamate + Ornithine | cytosol | 2.3.1.35 | WP_065272082.1 or WP_065273267.1 | -
STPT1: Phosphoserine:homoserine phosphotransferase | L-Homoserine + O-Phospho-L-serine => O-Phospho-L-homoserine + L-Serine | cytosol | - | - | -